Path2Models BMID000000141624: Biosynthesis of ansamycins
Organism: Caldivirga maquilingensis (strain ATCC 700844 / DSM 13496 / JCM 10307 / IC-167)
1 reaction and 1 gene.
The model assigns no subsystems; reactions are grouped by the KEGG pathway of their KEGG reaction, so a group may be only a fragment of its pathway. Arrows are two-way because the pipeline did not curate directions.

reaction | equation | compartment | EC | gene rule | PMID
MNXR60191_i: sedoheptulose-7-phosphate:D-glyceraldehyde-3-phosphate glycolaldehydetransferase | sedoheptulose 7-phosphate(2-) + 1-deoxy-1-imino-D-erythrose 4-phosphate ⇌ 3-amino-3-deoxy-D-fructose 6-phosphate + D-ribose 5-phosphate | intracellular | 2.2.1.-, 2.2.1.1 | CMAQ_RS10545 [Cmaq_0809] | -